Pathway: Biosynthesis of secondary metabolites - Salmonella enterica subsp. enterica serovar Typhimurium UK-1 (part 1 of 3)
KEGG pathway sej01110
Organism: Salmonella enterica subsp. enterica serovar Typhimurium UK-1 (Prokaryotes > Bacteria > Enterobacteria > Salmonella)
Projected from a reference pathway through KEGG orthologs, so not all of it need apply to this organism.
Class: Organism

[Heme biosynthesis, plants and bacteria, glutamate => heme (module M00121, complete in this genome)]
Step 1: L-Glutamate <=> L-Glutamyl-tRNA(Glu). tRNA(Glu) + L-Glutamate + ATP <=> L-Glutamyl-tRNA(Glu) + Diphosphate + AMP (R05578, EC 6.1.1.17). Catalysed by glutamyl-tRNA synthetase: gltX (STMUK_2446).
Step 2: L-Glutamyl-tRNA(Glu) <=> (S)-4-Amino-5-oxopentanoate. L-Glutamyl-tRNA(Glu) + NADPH + H+ <=> (S)-4-Amino-5-oxopentanoate + tRNA(Glu) + NADP+ (R04109, EC 1.2.1.70). Catalysed by glutamyl-tRNA reductase: hemA (STMUK_1749).
Step 3: (S)-4-Amino-5-oxopentanoate <=> 5-Aminolevulinate. 5-Aminolevulinate <=> (S)-4-Amino-5-oxopentanoate (R02272, EC 5.4.3.8). Catalysed by glutamate-1-semialdehyde 2,1-aminomutase: hemL (STMUK_0204).
Step 4: 5-Aminolevulinate <=> Porphobilinogen. 2 5-Aminolevulinate <=> Porphobilinogen + 2 H2O (R00036, EC 4.2.1.24). Catalysed by porphobilinogen synthase: hemB (STMUK_0378).
Step 5: Porphobilinogen <=> Hydroxymethylbilane. 4 Porphobilinogen + H2O <=> Hydroxymethylbilane + 4 Ammonia (R00084, EC 2.5.1.61). Catalysed by hydroxymethylbilane synthase: hemC (STMUK_3924).
Step 6: Hydroxymethylbilane <=> Uroporphyrinogen III. Hydroxymethylbilane <=> Uroporphyrinogen III + H2O (R03165, EC 4.2.1.75). Catalysed by uroporphyrinogen-III synthase: hemD (STMUK_3923).
Step 7: Uroporphyrinogen III <=> Coproporphyrinogen III. Uroporphyrinogen III <=> Coproporphyrinogen III + 4 CO2 (R03197, EC 4.1.1.37). Catalysed by uroporphyrinogen decarboxylase: hemE (STMUK_4151).
Step 8: Coproporphyrinogen III <=> Protoporphyrinogen IX. Coproporphyrinogen III + Oxygen <=> Protoporphyrinogen IX + 2 CO2 + 2 H2O (R03220, EC 1.3.3.3). Catalysed by coproporphyrinogen III oxidase: hemF (STMUK_2483). Alternatively: Coproporphyrinogen III + 2 S-Adenosyl-L-methionine <=> Protoporphyrinogen IX + 2 CO2 + 2 L-Methionine + 2 5'-Deoxyadenosine (R06895, EC 1.3.98.3). Catalysed by oxygen-independent coproporphyrinogen III oxidase: hemN (STMUK_3987), STMUK_3995.
Step 9: Protoporphyrinogen IX <=> Protoporphyrin. Protoporphyrinogen IX + 3 Quinone <=> Protoporphyrin + 3 Hydroquinone (R09489, EC 1.3.5.3). Catalysed by menaquinone-dependent protoporphyrinogen oxidase: hemG (STMUK_3971).
Step 10: Protoporphyrin <=> Heme. Protoporphyrin + Fe2+ <=> Heme + 2 H+ (R00310, EC 4.98.1.1). Catalysed by protoporphyrin/coproporphyrin ferrochelatase: hemH (STMUK_0496).

[Valine/isoleucine biosynthesis, pyruvate => valine / 2-oxobutanoate => isoleucine (module M00019, complete in this genome)]
Step 1: Pyruvate <=> (S)-2-Acetolactate. (S)-2-Acetolactate + CO2 <=> 2 Pyruvate (R00226, EC 2.2.1.6). Catalysed by acetolactate synthase I/II/III large subunit: ilvI (STMUK_0118), ilvB (STMUK_3782), ilvG (STMUK_3888); acetolactate synthase I/III small subunit: ilvH (STMUK_0119), ilvN (STMUK_3781); acetolactate synthase II small subunit: ilvM (STMUK_3889).
Step 2: (S)-2-Acetolactate <=> 3-Hydroxy-3-methyl-2-oxobutanoic acid (R05071, EC 1.1.1.86). Catalysed by ketol-acid reductoisomerase: ilvC (STMUK_3896).
Step 3: 3-Hydroxy-3-methyl-2-oxobutanoic acid <=> (R)-2,3-Dihydroxy-3-methylbutanoate. (R)-2,3-Dihydroxy-3-methylbutanoate + NADP+ <=> 3-Hydroxy-3-methyl-2-oxobutanoic acid + NADPH + H+ (R04440, EC 1.1.1.86). Catalysed by ketol-acid reductoisomerase: ilvC.
- Alternative to steps 2-3: (S)-2-Acetolactate => (R)-2,3-Dihydroxy-3-methylbutanoate. (R)-2,3-Dihydroxy-3-methylbutanoate + NADP+ <=> (S)-2-Acetolactate + NADPH + H+ (R04439, EC 1.1.1.86). Catalysed by ketol-acid reductoisomerase: ilvC.
Step 4: (R)-2,3-Dihydroxy-3-methylbutanoate <=> 3-Methyl-2-oxobutanoic acid. (R)-2,3-Dihydroxy-3-methylbutanoate <=> 3-Methyl-2-oxobutanoic acid + H2O (R04441, EC 4.2.1.9). Catalysed by dihydroxy-acid dehydratase: STMUK_3516, ilvD (STMUK_3891).
Step 5: 3-Methyl-2-oxobutanoic acid <=> L-Valine. L-Valine + 2-Oxoglutarate <=> 3-Methyl-2-oxobutanoic acid + L-Glutamate (R01214, EC 2.6.1.42). Catalysed by branched-chain amino acid aminotransferase: ilvE (STMUK_3890).
Step 6: New starting compound: 2-Oxobutanoate <=> (S)-2-Aceto-2-hydroxybutanoate. Pyruvate + 2-Oxobutanoate <=> (S)-2-Aceto-2-hydroxybutanoate + CO2 (R08648, EC 2.2.1.6). Catalysed by acetolactate synthase I/II/III large subunit: ilvI, ilvB, ilvG; acetolactate synthase I/III small subunit: ilvH, ilvN; acetolactate synthase II small subunit: ilvM.
Step 7: (S)-2-Aceto-2-hydroxybutanoate <=> (R)-3-Hydroxy-3-methyl-2-oxopentanoate (R05069, EC 1.1.1.86). Catalysed by ketol-acid reductoisomerase: ilvC.
Step 8: (R)-3-Hydroxy-3-methyl-2-oxopentanoate <=> (R)-2,3-Dihydroxy-3-methylpentanoate. (R)-2,3-Dihydroxy-3-methylpentanoate + NADP+ <=> (R)-3-Hydroxy-3-methyl-2-oxopentanoate + NADPH + H+ (R05068, EC 1.1.1.86). Catalysed by ketol-acid reductoisomerase: ilvC.
Step 9: (R)-2,3-Dihydroxy-3-methylpentanoate <=> (S)-3-Methyl-2-oxopentanoic acid. (R)-2,3-Dihydroxy-3-methylpentanoate <=> (S)-3-Methyl-2-oxopentanoic acid + H2O (R05070, EC 4.2.1.9). Catalysed by dihydroxy-acid dehydratase: STMUK_3516, ilvD.
Step 10: (S)-3-Methyl-2-oxopentanoic acid <=> L-Isoleucine. L-Isoleucine + 2-Oxoglutarate <=> (S)-3-Methyl-2-oxopentanoic acid + L-Glutamate (R02199, EC 2.6.1.42). Catalysed by branched-chain amino acid aminotransferase: ilvE.

[Histidine biosynthesis, PRPP => histidine (module M00026, complete in this genome)]
Step 1: 5-Phospho-alpha-D-ribose 1-diphosphate <=> 1-(5-Phospho-D-ribosyl)-ATP. 1-(5-Phospho-D-ribosyl)-ATP + Diphosphate <=> ATP + 5-Phospho-alpha-D-ribose 1-diphosphate (R01071, EC 2.4.2.17). Catalysed by ATP phosphoribosyltransferase: hisG (STMUK_2101).
Step 2: 1-(5-Phospho-D-ribosyl)-ATP <=> Phosphoribosyl-AMP. 1-(5-Phospho-D-ribosyl)-ATP + H2O <=> Phosphoribosyl-AMP + Diphosphate (R04035, EC 3.6.1.31). Catalysed by phosphoribosyl-AMP cyclohydrolase / phosphoribosyl-ATP pyrophosphohydrolase: hisI (STMUK_2108).
Step 3: Phosphoribosyl-AMP <=> 5-(5-Phospho-D-ribosylaminoformimino)-1-(5-phosphoribosyl)-imidazole-4-carboxamide. Phosphoribosyl-AMP + H2O <=> 5-(5-Phospho-D-ribosylaminoformimino)-1-(5-phosphoribosyl)-imidazole-4-carboxamide (R04037, EC 3.5.4.19). Catalysed by phosphoribosyl-AMP cyclohydrolase / phosphoribosyl-ATP pyrophosphohydrolase: hisI.
Step 4: 5-(5-Phospho-D-ribosylaminoformimino)-1-(5-phosphoribosyl)-imidazole-4-carboxamide <=> N-(5'-Phospho-D-1'-ribulosylformimino)-5-amino-1-(5''-phospho-D-ribosyl)-4-imidazolecarboxamide (R04640, EC 5.3.1.16). Catalysed by phosphoribosylformimino-5-aminoimidazole carboxamide ribotide isomerase: hisA (STMUK_2106).
Step 5: N-(5'-Phospho-D-1'-ribulosylformimino)-5-amino-1-(5''-phospho-D-ribosyl)-4-imidazolecarboxamide <=> D-erythro-1-(Imidazol-4-yl)glycerol 3-phosphate. N-(5'-Phospho-D-1'-ribulosylformimino)-5-amino-1-(5''-phospho-D-ribosyl)-4-imidazolecarboxamide + L-Glutamine <=> D-erythro-1-(Imidazol-4-yl)glycerol 3-phosphate + 1-(5'-Phosphoribosyl)-5-amino-4-imidazolecarboxamide + L-Glutamate (R04558, EC 4.3.2.10). Catalysed by imidazole glycerol-phosphate synthase subunit HisF: hisF (STMUK_2107); imidazole glycerol-phosphate synthase subunit HisH: hisH (STMUK_2105).
Step 6: D-erythro-1-(Imidazol-4-yl)glycerol 3-phosphate <=> 3-(Imidazol-4-yl)-2-oxopropyl phosphate. D-erythro-1-(Imidazol-4-yl)glycerol 3-phosphate <=> 3-(Imidazol-4-yl)-2-oxopropyl phosphate + H2O (R03457, EC 4.2.1.19). Catalysed by imidazoleglycerol-phosphate dehydratase / histidinol-phosphatase: hisB (STMUK_2104).
Step 7: 3-(Imidazol-4-yl)-2-oxopropyl phosphate <=> L-Histidinol phosphate. L-Histidinol phosphate + 2-Oxoglutarate <=> 3-(Imidazol-4-yl)-2-oxopropyl phosphate + L-Glutamate (R03243, EC 2.6.1.9). Catalysed by histidinol-phosphate aminotransferase: hisC (STMUK_2103).
Step 8: L-Histidinol phosphate <=> L-Histidinol. L-Histidinol phosphate + H2O <=> L-Histidinol + Orthophosphate (R03013, EC 3.1.3.15). Catalysed by imidazoleglycerol-phosphate dehydratase / histidinol-phosphatase: hisB.
Step 9: L-Histidinol <=> L-Histidinal. L-Histidinol + NAD+ <=> L-Histidinal + NADH + H+ (R03012, EC 1.1.1.23). Catalysed by histidinol dehydrogenase: hisD (STMUK_2102).
Step 10: L-Histidinal <=> L-Histidine. L-Histidinal + H2O + NAD+ <=> L-Histidine + NADH + H+ (R01163, EC 1.1.1.23). Catalysed by histidinol dehydrogenase: hisD.

[Riboflavin biosynthesis, plants and bacteria, GTP => riboflavin/FMN/FAD (module M00125, complete in this genome)]
Step 1: GTP <=> 2,5-Diamino-6-(5-phospho-D-ribosylamino)pyrimidin-4(3H)-one. GTP + 4 H2O <=> Formate + 2,5-Diamino-6-(5-phospho-D-ribosylamino)pyrimidin-4(3H)-one + 2 Orthophosphate (R00425, EC 3.5.4.25). Catalysed by GTP cyclohydrolase II: ribA (STMUK_1682).
Step 2: 2,5-Diamino-6-(5-phospho-D-ribosylamino)pyrimidin-4(3H)-one <=> 5-Amino-6-(5'-phosphoribosylamino)uracil. 2,5-Diamino-6-(5-phospho-D-ribosylamino)pyrimidin-4(3H)-one + H2O <=> 5-Amino-6-(5'-phosphoribosylamino)uracil + Ammonia (R03459, EC 3.5.4.26). Catalysed by diaminohydroxyphosphoribosylaminopyrimidine deaminase / 5-amino-6-(5-phosphoribosylamino)uracil reductase: ribD (STMUK_0422).
Step 3: 5-Amino-6-(5'-phosphoribosylamino)uracil <=> 5-Amino-6-(5'-phospho-D-ribitylamino)uracil. 5-Amino-6-(5'-phospho-D-ribitylamino)uracil + NADP+ <=> 5-Amino-6-(5'-phosphoribosylamino)uracil + NADPH + H+ (R03458, EC 1.1.1.193). Catalysed by diaminohydroxyphosphoribosylaminopyrimidine deaminase / 5-amino-6-(5-phosphoribosylamino)uracil reductase: ribD.
Step 4: 5-Amino-6-(5'-phospho-D-ribitylamino)uracil <=> 5-Amino-6-(1-D-ribitylamino)uracil. 5-Amino-6-(5'-phospho-D-ribitylamino)uracil + H2O <=> 5-Amino-6-(1-D-ribitylamino)uracil + Orthophosphate (R07280, EC 3.1.3.104). Catalysed by FMN hydrolase / 5-amino-6-(5-phospho-D-ribitylamino)uracil phosphatase: STMUK_0873; FMN hydrolase / 5-amino-6-(5-phospho-D-ribitylamino)uracil phosphatase: yigB (STMUK_3935).
Step 5: New starting compound: D-Ribulose 5-phosphate <=> L-3,4-Dihydroxybutan-2-one 4-phosphate. D-Ribulose 5-phosphate <=> L-3,4-Dihydroxybutan-2-one 4-phosphate + Formate (R07281, EC 4.1.99.12). Catalysed by 3,4-dihydroxy 2-butanone 4-phosphate synthase: ribB (STMUK_3184).
Step 6: 5-Amino-6-(1-D-ribitylamino)uracil + L-3,4-Dihydroxybutan-2-one 4-phosphate <=> 6,7-Dimethyl-8-(D-ribityl)lumazine. 5-Amino-6-(1-D-ribitylamino)uracil + L-3,4-Dihydroxybutan-2-one 4-phosphate <=> 6,7-Dimethyl-8-(D-ribityl)lumazine + 2 H2O + Orthophosphate (R04457, EC 2.5.1.78). Catalysed by 6,7-dimethyl-8-ribityllumazine synthase: ribH (STMUK_0423).
Step 7: 6,7-Dimethyl-8-(D-ribityl)lumazine <=> Riboflavin. 2 6,7-Dimethyl-8-(D-ribityl)lumazine <=> Riboflavin + 5-Amino-6-(1-D-ribitylamino)uracil (R00066, EC 2.5.1.9). Catalysed by riboflavin synthase: ribE (STMUK_1392).
Step 8: Riboflavin <=> FMN. ATP + Riboflavin <=> ADP + FMN (R00549, EC 2.7.1.26). Catalysed by riboflavin kinase / FMN adenylyltransferase: ribC (STMUK_0046).
Step 9: FMN <=> FAD. ATP + FMN <=> Diphosphate + FAD (R00161, EC 2.7.7.2). Catalysed by riboflavin kinase / FMN adenylyltransferase: ribC.

[Menaquinone biosynthesis, chorismate (+ polyprenyl-PP) => menaquinol (module M00116, complete in this genome)]
Step 1: Chorismate <=> Isochorismate (R01717, EC 5.4.4.2). Catalysed by isochorismate synthase: entC (STMUK_0600); menaquinone-specific isochorismate synthase: menF (STMUK_2340).
Step 2: Isochorismate <=> 2-Succinyl-5-enolpyruvyl-6-hydroxy-3-cyclohexene-1-carboxylate. Isochorismate + 2-Oxoglutarate <=> 2-Succinyl-5-enolpyruvyl-6-hydroxy-3-cyclohexene-1-carboxylate + CO2 (R08165, EC 2.2.1.9). Catalysed by 2-succinyl-5-enolpyruvyl-6-hydroxy-3-cyclohexene-1-carboxylate synthase: menD (STMUK_2339).
Step 3: 2-Succinyl-5-enolpyruvyl-6-hydroxy-3-cyclohexene-1-carboxylate <=> (1R,6R)-6-Hydroxy-2-succinylcyclohexa-2,4-diene-1-carboxylate. 2-Succinyl-5-enolpyruvyl-6-hydroxy-3-cyclohexene-1-carboxylate <=> (1R,6R)-6-Hydroxy-2-succinylcyclohexa-2,4-diene-1-carboxylate + Pyruvate (R08166, EC 4.2.99.20). Catalysed by 2-succinyl-6-hydroxy-2,4-cyclohexadiene-1-carboxylate synthase: yfbB (STMUK_2338).
Step 4: (1R,6R)-6-Hydroxy-2-succinylcyclohexa-2,4-diene-1-carboxylate <=> 2-Succinylbenzoate. 2-Succinylbenzoate + H2O <=> (1R,6R)-6-Hydroxy-2-succinylcyclohexa-2,4-diene-1-carboxylate (R04031, EC 4.2.1.113). Catalysed by o-succinylbenzoate synthase: menC (STMUK_2336).
Step 5: 2-Succinylbenzoate <=> 2-Succinylbenzoyl-CoA. ATP + 2-Succinylbenzoate + CoA <=> AMP + Diphosphate + 2-Succinylbenzoyl-CoA (R04030, EC 6.2.1.26). Catalysed by o-succinylbenzoate---CoA ligase: menE (STMUK_2335).
Step 6: 2-Succinylbenzoyl-CoA <=> 1,4-Dihydroxy-2-naphthoyl-CoA. 2-Succinylbenzoyl-CoA <=> 1,4-Dihydroxy-2-naphthoyl-CoA + H2O (R07263, EC 4.1.3.36). Catalysed by naphthoate synthase: menB (STMUK_2337).
Step 7: 1,4-Dihydroxy-2-naphthoyl-CoA <=> 1,4-Dihydroxy-2-naphthoate. 1,4-Dihydroxy-2-naphthoyl-CoA + H2O <=> 1,4-Dihydroxy-2-naphthoate + CoA (R07262, EC 3.1.2.28). Catalysed by 1,4-dihydroxy-2-naphthoyl-CoA hydrolase: STMUK_1332.
Step 8: 1,4-Dihydroxy-2-naphthoate + all-trans-Polyprenyl diphosphate <=> Demethylmenaquinol. all-trans-Polyprenyl diphosphate + 1,4-Dihydroxy-2-naphthoate <=> Demethylmenaquinol + Diphosphate + CO2 (R10757, EC 2.5.1.74). Catalysed by 1,4-dihydroxy-2-naphthoate polyprenyltransferase: menA (STMUK_4075).
Step 9: Demethylmenaquinol <=> Menaquinol. Demethylmenaquinol + S-Adenosyl-L-methionine <=> Menaquinol + S-Adenosyl-L-homocysteine (R09736, EC 2.1.1.163). Catalysed by demethylmenaquinone methyltransferase / 2-methoxy-6-polyprenyl-1,4-benzoquinol methylase: ubiE (STMUK_3955).

[Ubiquinone biosynthesis, prokaryotes, chorismate (+ polyprenyl-PP) => ubiquinol (module M00117, complete in this genome)]
Step 1: Chorismate <=> 4-Hydroxybenzoate. 4-Hydroxybenzoate + Pyruvate <=> Chorismate (R01302, EC 4.1.3.40). Catalysed by chorismate lyase: ubiC (STMUK_4218).
Step 2: 4-Hydroxybenzoate + all-trans-Polyprenyl diphosphate <=> 4-Hydroxy-3-polyprenylbenzoate. all-trans-Polyprenyl diphosphate + 4-Hydroxybenzoate <=> 4-Hydroxy-3-polyprenylbenzoate + Diphosphate (R05000, EC 2.5.1.39). Catalysed by 4-hydroxybenzoate polyprenyltransferase: ubiA (STMUK_4219).
Step 3: 4-Hydroxy-3-polyprenylbenzoate <=> 2-Polyprenylphenol. 2-Polyprenylphenol + CO2 <=> 4-Hydroxy-3-polyprenylbenzoate (R04985, EC 4.1.1.98). Catalysed by 4-hydroxy-3-polyprenylbenzoate decarboxylase: yigC (STMUK_3963); flavin prenyltransferase: ubiX (STMUK_2386), STMUK_2910.
Step 4: 2-Polyprenylphenol <=> 2-Polyprenyl-6-hydroxyphenol. 2-Polyprenylphenol + NADPH + H+ + Oxygen <=> 2-Polyprenyl-6-hydroxyphenol + NADP+ + H2O (R08768, EC 1.14.13.240). Catalysed by 2-polyprenylphenol 6-hydroxylase: visC (STMUK_3044).
Step 5: 2-Polyprenyl-6-hydroxyphenol <=> 2-Polyprenyl-6-methoxyphenol. 2-Polyprenyl-6-hydroxyphenol + S-Adenosyl-L-methionine <=> 2-Polyprenyl-6-methoxyphenol + S-Adenosyl-L-homocysteine (R08769, EC 2.1.1.222). Catalysed by 2-polyprenyl-6-hydroxyphenyl methylase / 3-demethylubiquinone-9 3-methyltransferase: ubiG (STMUK_2306).
Step 6: 2-Polyprenyl-6-methoxyphenol <=> 2-Methoxy-6-all-trans-polyprenyl-1,4-benzoquinol. 2-Polyprenyl-6-methoxyphenol + Oxygen <=> 2-Methoxy-6-all-trans-polyprenyl-1,4-benzoquinol + H2O (R12658, EC 1.14.13.-). Catalysed by 2-octaprenyl-6-methoxyphenol hydroxylase: ubiH (STMUK_3045).
Step 7: 2-Methoxy-6-all-trans-polyprenyl-1,4-benzoquinol <=> 5-Methoxy-2-methyl-3-(all-trans-polyprenyl)benzene-1,4-diol. S-Adenosyl-L-methionine + 2-Methoxy-6-all-trans-polyprenyl-1,4-benzoquinol <=> S-Adenosyl-L-homocysteine + 5-Methoxy-2-methyl-3-(all-trans-polyprenyl)benzene-1,4-diol (R09737, EC 2.1.1.201). Catalysed by demethylmenaquinone methyltransferase / 2-methoxy-6-polyprenyl-1,4-benzoquinol methylase: ubiE.
Step 8: 5-Methoxy-2-methyl-3-(all-trans-polyprenyl)benzene-1,4-diol <=> 3-Demethylubiquinol. 5-Methoxy-2-methyl-3-(all-trans-polyprenyl)benzene-1,4-diol + Reduced acceptor + Oxygen <=> 3-Demethylubiquinol + Acceptor + H2O (R12067, EC 1.14.99.60). Catalysed by 3-demethoxyubiquinol 3-hydroxylase: yleB (STMUK_0676).
Step 9: 3-Demethylubiquinol <=> Ubiquinol. S-Adenosyl-L-methionine + 3-Demethylubiquinol <=> S-Adenosyl-L-homocysteine + Ubiquinol (R12657, EC 2.1.1.64). Catalysed by 2-polyprenyl-6-hydroxyphenyl methylase / 3-demethylubiquinone-9 3-methyltransferase: ubiG.

[C5 isoprenoid biosynthesis, non-mevalonate pathway (module M00096, complete in this genome)]
Step 1: D-Glyceraldehyde 3-phosphate + Pyruvate <=> 1-Deoxy-D-xylulose 5-phosphate. Pyruvate + D-Glyceraldehyde 3-phosphate <=> 1-Deoxy-D-xylulose 5-phosphate + CO2 (R05636, EC 2.2.1.7). Catalysed by 1-deoxy-D-xylulose-5-phosphate synthase: dxs (STMUK_0428).
Step 2: 1-Deoxy-D-xylulose 5-phosphate <=> 2-C-Methyl-D-erythritol 4-phosphate. 2-C-Methyl-D-erythritol 4-phosphate + NADP+ <=> 1-Deoxy-D-xylulose 5-phosphate + NADPH + H+ (R05688, EC 1.1.1.267). Catalysed by 1-deoxy-D-xylulose-5-phosphate reductoisomerase: dxr (STMUK_0222).
Step 3: 2-C-Methyl-D-erythritol 4-phosphate <=> 4-(Cytidine 5'-diphospho)-2-C-methyl-D-erythritol. 2-C-Methyl-D-erythritol 4-phosphate + CTP <=> 4-(Cytidine 5'-diphospho)-2-C-methyl-D-erythritol + Diphosphate (R05633, EC 2.7.7.60). Catalysed by 2-C-methyl-D-erythritol 4-phosphate cytidylyltransferase: ispD (STMUK_2919).
Step 4: 4-(Cytidine 5'-diphospho)-2-C-methyl-D-erythritol <=> 2-Phospho-4-(cytidine 5'-diphospho)-2-C-methyl-D-erythritol. 4-(Cytidine 5'-diphospho)-2-C-methyl-D-erythritol + ATP <=> 2-Phospho-4-(cytidine 5'-diphospho)-2-C-methyl-D-erythritol + ADP (R05634, EC 2.7.1.148). Catalysed by 4-diphosphocytidyl-2-C-methyl-D-erythritol kinase: ipk (STMUK_1751).
Step 5: 2-Phospho-4-(cytidine 5'-diphospho)-2-C-methyl-D-erythritol <=> 2-C-Methyl-D-erythritol 2,4-cyclodiphosphate. 2-Phospho-4-(cytidine 5'-diphospho)-2-C-methyl-D-erythritol <=> 2-C-Methyl-D-erythritol 2,4-cyclodiphosphate + CMP (R05637, EC 4.6.1.12). Catalysed by 2-C-methyl-D-erythritol 2,4-cyclodiphosphate synthase: ispF (STMUK_2918).
Step 6: 2-C-Methyl-D-erythritol 2,4-cyclodiphosphate <=> 1-Hydroxy-2-methyl-2-butenyl 4-diphosphate. 2-C-Methyl-D-erythritol 2,4-cyclodiphosphate + 2 Reduced ferredoxin <=> 1-Hydroxy-2-methyl-2-butenyl 4-diphosphate + H2O + 2 Oxidized ferredoxin (R08689, EC 1.17.7.1). Catalysed by (E)-4-hydroxy-3-methylbut-2-enyl-diphosphate synthase: gcpE (STMUK_2555). Alternatively: 1-Hydroxy-2-methyl-2-butenyl 4-diphosphate + H2O + Oxidized flavodoxin <=> 2-C-Methyl-D-erythritol 2,4-cyclodiphosphate + Reduced flavodoxin (R10859, EC 1.17.7.3). Catalysed by (E)-4-hydroxy-3-methylbut-2-enyl-diphosphate synthase: gcpE.
Step 7: 1-Hydroxy-2-methyl-2-butenyl 4-diphosphate <=> Isopentenyl diphosphate. 1-Hydroxy-2-methyl-2-butenyl 4-diphosphate + 2 Reduced ferredoxin + 2 H+ <=> Isopentenyl diphosphate + 2 Oxidized ferredoxin + H2O (R05884, EC 1.17.7.4). Catalysed by 4-hydroxy-3-methylbut-2-en-1-yl diphosphate reductase: lytB (STMUK_0050).
Step 8: Isopentenyl diphosphate <=> Dimethylallyl diphosphate (R01123, EC 5.3.3.2). Catalysed by isopentenyl-diphosphate Delta-isomerase: idi (STMUK_3027).

[Siroheme biosynthesis, glutamyl-tRNA => siroheme (module M00846, complete in this genome)]
Step 1: L-Glutamyl-tRNA(Glu) <=> (S)-4-Amino-5-oxopentanoate. Reaction R04109 (hemA), as in step 2 of module M00121.
Step 2: (S)-4-Amino-5-oxopentanoate <=> 5-Aminolevulinate. Reaction R02272 (hemL), as in step 3 of module M00121.
Step 3: 5-Aminolevulinate <=> Porphobilinogen. Reaction R00036 (hemB), as in step 4 of module M00121.
Step 4: Porphobilinogen <=> Hydroxymethylbilane. Reaction R00084 (hemC), as in step 5 of module M00121.
Step 5: Hydroxymethylbilane <=> Uroporphyrinogen III. Reaction R03165 (hemD), as in step 6 of module M00121.
Step 6: Uroporphyrinogen III <=> Precorrin 2. 2 S-Adenosyl-L-methionine + Uroporphyrinogen III <=> 2 S-Adenosyl-L-homocysteine + Precorrin 2 (R03194, EC 2.1.1.107). Catalysed by uroporphyrin-III C-methyltransferase / precorrin-2 dehydrogenase / sirohydrochlorin ferrochelatase: cysG (STMUK_3463); uroporphyrin-III C-methyltransferase: hemX (STMUK_3922).
Step 7: Precorrin 2 <=> Sirohydrochlorin. Precorrin 2 + NAD+ <=> Sirohydrochlorin + NADH + H+ (R03947, EC 1.3.1.76). Catalysed by uroporphyrin-III C-methyltransferase / precorrin-2 dehydrogenase / sirohydrochlorin ferrochelatase: cysG.
Step 8: Sirohydrochlorin <=> Siroheme. Siroheme + 2 H+ <=> Fe2+ + Sirohydrochlorin (R02864, EC 4.99.1.4). Catalysed by uroporphyrin-III C-methyltransferase / precorrin-2 dehydrogenase / sirohydrochlorin ferrochelatase: cysG.

[Ubiquinone biosynthesis, O2-independent, prokaryotes, chorismate (+ polyprenyl-PP) => ubiquinol (module M00989, complete in this genome)]
Step 1: Chorismate <=> 4-Hydroxybenzoate. Reaction R01302 (ubiC), as in step 1 of module M00117.
Step 2: 4-Hydroxybenzoate + all-trans-Polyprenyl diphosphate <=> 4-Hydroxy-3-polyprenylbenzoate. Reaction R05000 (ubiA), as in step 2 of module M00117.
Step 3: 4-Hydroxy-3-polyprenylbenzoate <=> 2-Polyprenylphenol. Reaction R04985 (yigC, ubiX, STMUK_2910), as in step 3 of module M00117.
Step 4: 2-Polyprenylphenol <=> 2-Polyprenyl-6-hydroxyphenol. 2-Polyprenylphenol + Prephenate + Acceptor <=> 2-Polyprenyl-6-hydroxyphenol + Phenylpyruvate + CO2 + Reduced acceptor (R13439, EC 1.97.1.15). Catalysed by 2-(all-trans-polyprenyl)phenol 6-hydroxylase (prephenate) UbiU: yhbU (STMUK_3258); 2-(all-trans-polyprenyl)phenol 6-hydroxylase (prephenate) UbiV: yhbV (STMUK_3259).
Step 5: 2-Polyprenyl-6-hydroxyphenol <=> 2-Polyprenyl-6-methoxyphenol. Reaction R08769 (ubiG), as in step 5 of module M00117.
Step 6: 2-Polyprenyl-6-methoxyphenol <=> 2-Methoxy-6-all-trans-polyprenyl-1,4-benzoquinol. 2-Polyprenyl-6-methoxyphenol + Prephenate + Acceptor <=> 2-Methoxy-6-all-trans-polyprenyl-1,4-benzoquinol + Phenylpyruvate + CO2 + Reduced acceptor (R13440, EC 1.97.1.15). Catalysed by 2-(all-trans-polyprenyl)phenol 6-hydroxylase (prephenate) UbiU: yhbU; 2-(all-trans-polyprenyl)phenol 6-hydroxylase (prephenate) UbiV: yhbV.
Step 7: 2-Methoxy-6-all-trans-polyprenyl-1,4-benzoquinol <=> 5-Methoxy-2-methyl-3-(all-trans-polyprenyl)benzene-1,4-diol. Reaction R09737 (ubiE), as in step 7 of module M00117.
Step 8: 5-Methoxy-2-methyl-3-(all-trans-polyprenyl)benzene-1,4-diol <=> 3-Demethylubiquinol. 5-Methoxy-2-methyl-3-(all-trans-polyprenyl)benzene-1,4-diol + Prephenate + Acceptor <=> 3-Demethylubiquinol + Phenylpyruvate + CO2 + Reduced acceptor (R13441, EC 1.97.1.15). Catalysed by 2-(all-trans-polyprenyl)phenol 6-hydroxylase (prephenate) UbiU: yhbU; 2-(all-trans-polyprenyl)phenol 6-hydroxylase (prephenate) UbiV: yhbV.
Step 9: 3-Demethylubiquinol <=> Ubiquinol. Reaction R12657 (ubiG), as in step 9 of module M00117.

[Shikimate pathway, phosphoenolpyruvate + erythrose-4P => chorismate (module M00022, complete in this genome)]
Step 1: Phosphoenolpyruvate + D-Erythrose 4-phosphate <=> 2-Dehydro-3-deoxy-D-arabino-heptonate 7-phosphate. Phosphoenolpyruvate + D-Erythrose 4-phosphate + H2O <=> 2-Dehydro-3-deoxy-D-arabino-heptonate 7-phosphate + Orthophosphate (R01826, EC 2.5.1.54). Catalysed by 3-deoxy-7-phosphoheptulonate synthase: aroG (STMUK_0766), aroH (STMUK_1314), aroF (STMUK_2705).
Step 2: 2-Dehydro-3-deoxy-D-arabino-heptonate 7-phosphate <=> 3-Dehydroquinate. 2-Dehydro-3-deoxy-D-arabino-heptonate 7-phosphate <=> 3-Dehydroquinate + Orthophosphate (R03083, EC 4.2.3.4). Catalysed by 3-dehydroquinate synthase: aroB (STMUK_3472).
Step 3: 3-Dehydroquinate <=> 3-Dehydroshikimate. 3-Dehydroquinate <=> 3-Dehydroshikimate + H2O (R03084, EC 4.2.1.10). Catalysed by 3-dehydroquinate dehydratase I: aroD (STMUK_1325).
Step 4: 3-Dehydroshikimate <=> Shikimate. Shikimate + NADP+ <=> 3-Dehydroshikimate + NADPH + H+ (R02413, EC 1.1.1.25, 1.1.1.282). Catalysed by shikimate dehydrogenase: aroE (STMUK_3387), aroE (STMUK_3848); quinate/shikimate dehydrogenase: aroE (STMUK_1326).
Step 5: Shikimate <=> Shikimate 3-phosphate. ATP + Shikimate <=> ADP + Shikimate 3-phosphate (R02412, EC 2.7.1.71). Catalysed by shikimate kinase: aroL (STMUK_0394), aroK (STMUK_3473).
Step 6: Shikimate 3-phosphate <=> 5-O-(1-Carboxyvinyl)-3-phosphoshikimate. Phosphoenolpyruvate + Shikimate 3-phosphate <=> Orthophosphate + 5-O-(1-Carboxyvinyl)-3-phosphoshikimate (R03460, EC 2.5.1.19). Catalysed by 3-phosphoshikimate 1-carboxyvinyltransferase: aroA (STMUK_0944).
Step 7: 5-O-(1-Carboxyvinyl)-3-phosphoshikimate <=> Chorismate. 5-O-(1-Carboxyvinyl)-3-phosphoshikimate <=> Chorismate + Orthophosphate (R01714, EC 4.2.3.5). Catalysed by chorismate synthase: aroC (STMUK_2414).

[Tryptophan biosynthesis, chorismate => tryptophan (module M00023, complete in this genome)]
Step 1: Chorismate <=> Anthranilate. Chorismate + Ammonia <=> Anthranilate + Pyruvate + H2O (R00985, EC 4.1.3.27). Catalysed by anthranilate synthase component I: trpE (STMUK_1695); anthranilate synthase/phosphoribosyltransferase: trpD (STMUK_1696). Alternatively: Chorismate + L-Glutamine <=> Anthranilate + Pyruvate + L-Glutamate (R00986, EC 4.1.3.27). Catalysed by anthranilate synthase component I: trpE; anthranilate synthase/phosphoribosyltransferase: trpD.
Step 2: Anthranilate <=> N-(5-Phospho-D-ribosyl)anthranilate. N-(5-Phospho-D-ribosyl)anthranilate + Diphosphate <=> Anthranilate + 5-Phospho-alpha-D-ribose 1-diphosphate (R01073, EC 2.4.2.18). Catalysed by anthranilate synthase/phosphoribosyltransferase: trpD.
Step 3: N-(5-Phospho-D-ribosyl)anthranilate <=> 1-(2-Carboxyphenylamino)-1-deoxy-D-ribulose 5-phosphate (R03509, EC 5.3.1.24). Catalysed by indole-3-glycerol phosphate synthase / phosphoribosylanthranilate isomerase: trpF (STMUK_1697).
Step 4: 1-(2-Carboxyphenylamino)-1-deoxy-D-ribulose 5-phosphate <=> Indoleglycerol phosphate. 1-(2-Carboxyphenylamino)-1-deoxy-D-ribulose 5-phosphate <=> Indoleglycerol phosphate + CO2 + H2O (R03508, EC 4.1.1.48). Catalysed by indole-3-glycerol phosphate synthase / phosphoribosylanthranilate isomerase: trpF.
Step 5: Indoleglycerol phosphate <=> L-Tryptophan. L-Serine + Indoleglycerol phosphate <=> L-Tryptophan + D-Glyceraldehyde 3-phosphate + H2O (R02722, EC 4.2.1.20). Catalysed by tryptophan synthase alpha chain: trpA (STMUK_1699); tryptophan synthase beta chain: trpB (STMUK_1698).

[Glyoxylate cycle (module M00012, complete in this genome)]
Step 1: Acetyl-CoA + Oxaloacetate <=> Citrate. Citrate + CoA <=> Acetyl-CoA + H2O + Oxaloacetate (R00351, EC 2.3.3.1, 2.3.3.5). Catalysed by citrate synthase: gltA (STMUK_0736); 2-methylcitrate synthase: prpC (STMUK_0375).
Step 2: Citrate <=> cis-Aconitate. Citrate <=> cis-Aconitate + H2O (R01325, EC 4.2.1.3). Catalysed by aconitate hydratase: acnA (STMUK_1683); aconitate hydratase 2 / 2-methylisocitrate dehydratase: acnB (STMUK_0160).
Step 3: cis-Aconitate <=> Isocitrate. Isocitrate <=> cis-Aconitate + H2O (R01900, EC 4.2.1.3). Catalysed by aconitate hydratase: acnA; aconitate hydratase 2 / 2-methylisocitrate dehydratase: acnB.
Step 4: Isocitrate <=> Glyoxylate. Isocitrate <=> Succinate + Glyoxylate (R00479, EC 4.1.3.1). Catalysed by isocitrate/methylisocitrate lyase: aceA (STMUK_4168).
Step 5: Acetyl-CoA + Glyoxylate <=> (S)-Malate. (S)-Malate + CoA <=> Acetyl-CoA + H2O + Glyoxylate (R00472, EC 2.3.3.9). Catalysed by malate synthase: aceB (STMUK_4167).
Step 6: (S)-Malate <=> Oxaloacetate. (S)-Malate + NAD+ <=> Oxaloacetate + NADH + H+ (R00342, EC 1.1.1.37). Catalysed by malate dehydrogenase: mdh (STMUK_3345).

[Threonine biosynthesis, aspartate => homoserine => threonine (module M00018, complete in this genome)]
Step 1: L-Aspartate <=> 4-Phospho-L-aspartate. ATP + L-Aspartate <=> ADP + 4-Phospho-L-aspartate (R00480, EC 2.7.2.4). Catalysed by aspartate kinase: lysC (STMUK_4205); bifunctional aspartokinase / homoserine dehydrogenase 1: thrA (STMUK_0002); bifunctional aspartokinase / homoserine dehydrogenase 2: metM (STMUK_4086).
Step 2: 4-Phospho-L-aspartate <=> L-Aspartate 4-semialdehyde. L-Aspartate 4-semialdehyde + Orthophosphate + NADP+ <=> 4-Phospho-L-aspartate + NADPH + H+ (R02291, EC 1.2.1.11). Catalysed by aspartate-semialdehyde dehydrogenase: asd (STMUK_3524).
Step 3: L-Aspartate 4-semialdehyde <=> L-Homoserine. L-Homoserine + NAD+ <=> L-Aspartate 4-semialdehyde + NADH + H+ (R01773, EC 1.1.1.3). Catalysed by bifunctional aspartokinase / homoserine dehydrogenase 1: thrA; bifunctional aspartokinase / homoserine dehydrogenase 2: metM. Alternatively: L-Homoserine + NADP+ <=> L-Aspartate 4-semialdehyde + NADPH + H+ (R01775, EC 1.1.1.3). Catalysed by bifunctional aspartokinase / homoserine dehydrogenase 1: thrA; bifunctional aspartokinase / homoserine dehydrogenase 2: metM.
Step 4: L-Homoserine <=> O-Phospho-L-homoserine. ATP + L-Homoserine <=> ADP + O-Phospho-L-homoserine (R01771, EC 2.7.1.39). Catalysed by homoserine kinase: thrB (STMUK_0003).
